Vitamin B12 metabolism in Klebsiella pneumoniae UHKPC05
Subsystem of AGORA2 Klebsiella pneumoniae UHKPC05, a genome-scale metabolic model of Klebsiella pneumoniae UHKPC05, version 2.01. It holds 38 reactions and 36 genes.
Reactions are grouped by the subsystem they have in other AGORA2 strains.

- ATP + Cobinamide + proton ⇌ Adenosyl cobinamide + triphosphate(5-) in the cytoplasm. Cobinamide adenyltransferase (EC 2.5.1.17), encoded by Y968_RS18675.
- adenosyl-cobyric acid + 1-Aminopropan-2-ol ⇌ Adenosyl cobinamide + Water in the cytoplasm. adenosylcobinamide amidohydrolase (EC 3.5.1.90), encoded by WP_002898593.1.
- Adenosyl cobinamide + ATP → Adenosyl cobinamide phosphate + ADP + proton in the cytoplasm. Adenosyl cobinamide kinase (EC 2.7.1.156), encoded by Y968_RS05480 or WP_002888368.1 or Y968_RS11945 or WP_002912697.1.
- Adenosyl cobinamide phosphate + GTP + proton → Adenosine-GDP-cobinamide + Diphosphate in the cytoplasm. Adenosyl cobinamide phosphate guanyltransferase (EC 2.7.1.156), encoded by 1284790.3.1663_35.peg.
- Adenosine-GDP-cobinamide + N1-(alpha-D-ribosyl)-5,6-dimethylbenzimidazole → Adenosylcobalamin + GMP + proton in the cytoplasm. Adenosylcobalamin 5-phosphate synthase (EC 3.1.3.73), encoded by 1284790.3.4782_37.peg.
- ATP + Cob(I)alamin + proton ⇌ Adenosylcobalamin + triphosphate(5-) in the cytoplasm. cob(I)alamin adenosyltransferase (EC 2.5.1.17), no gene assigned.
- Adenosyl cobinamide + GTP → Adenosyl cobinamide phosphate + GDP + proton in the cytoplasm. Adenosyl cobinamide kinase (GTP) (EC 2.7.1.156), encoded by Y968_RS05480 or WP_002888368.1 or Y968_RS11945 or WP_002912697.1.
- 2 Cob(I)alamin + proton + Nicotinamide adenine dinucleotide ⇌ 2 Cob(II)alamin + Nicotinamide adenine dinucleotide - reduced in the cytoplasm. NADH cobIIalamin oxidoreductase (EC 1.16.1.4), encoded by Y968_RS05305.
- S-Adenosyl-L-methionine + cobalt-precorrin 3 → S-Adenosyl-L-homocysteine + cobalt-precorrin 4 in the cytoplasm. precorrin-3B C17-methyltransferase (EC 2.1.1.131), encoded by 1284790.3.1672_9.peg or 1284790.3.1673_9.peg.
- S-Adenosyl-L-methionine + Precorrin 1 ⇌ S-Adenosyl-L-homocysteine + dihydrosirohydrochlorin in the cytoplasm. S adenosyl L methionine precorrin 1 C methyltransferase, encoded by Y968_RS02310 or Y968_RS05760.
- S-Adenosyl-L-methionine + Uroporphyrinogen III ⇌ S-Adenosyl-L-homocysteine + proton + Precorrin 1 in the cytoplasm. S adenosyl L methionine uroporphyrinogen III C methyltransferase, encoded by Y968_RS05760 or Y968_RS02310.
- S-Adenosyl-L-methionine + dihydrosirohydrochlorin → S-Adenosyl-L-homocysteine + proton + Precorrin 3 A in the cytoplasm. precorrin-2 C20-methyltransferase (EC 2.1.1.130), encoded by 1284790.3.1669.peg.
- dihydrosirohydrochlorin + Nicotinamide adenine dinucleotide → proton + Nicotinamide adenine dinucleotide - reduced + sirohydrochlorin in the cytoplasm. sirohydrochlorin dehydrogenase (NAD) (EC 1.3.1.76, 2.1.1.107), encoded by 1284790.3.3703_1.peg or 1284790.3.3703_1.peg or 1284790.3.4918_1_2.peg or 1284790.3.4918_1_2.peg.
- Co2+ + sirohydrochlorin → cobalt-precorrin 2 + proton in the cytoplasm. sirohydrochlorin cobaltochelatase, irreversible (EC 4.99.1.3), encoded by 1284790.3.1670_3.peg.
- Fe2+ + sirohydrochlorin → 3 proton + Siroheme in the cytoplasm. sirohydrochlorin ferrochelatase (EC 2.1.1.107, 1.3.1.76, 4.99.1.4), encoded by Y968_RS02310 or Y968_RS05445 or Y968_RS05760.
- S-Adenosyl-L-methionine + cobalt-precorrin 4 → S-Adenosyl-L-homocysteine + cobalt-precorrin 5 + proton in the cytoplasm. precorrin-4 C11-methyltransferase (EC 2.1.1.133), no gene assigned.
- S-Adenosyl-L-methionine + cobalt-precorrin 5 + Water → Acetaldehyde + S-Adenosyl-L-homocysteine + cobalt-precorrin 6 + proton in the cytoplasm. precorrin-5 C1-methyltransferase (EC 2.1.1.-), no gene assigned.
- cobalt-precorrin 6 + proton + Nicotinamide adenine dinucleotide phosphate - reduced → cobalt-dihydro-precorrin 6 + Nicotinamide adenine dinucleotide phosphate in the cytoplasm. precorrin-6A reductase (EC 1.3.1.54), encoded by 1284790.3.1671_15.peg.
- 2 S-Adenosyl-L-methionine + cobalt-dihydro-precorrin 6 → 2 S-Adenosyl-L-homocysteine + Carbon dioxide + cobalt-precorrin 8 + proton in the cytoplasm. precorrin-6Y C5,15-methyltransferase (decarboxylating) (EC 2.1.1.132), encoded by 1284790.3.1676_21.peg.
- cobalt-precorrin 8 ⇌ Cobyrinate in the cytoplasm. precorrin-8X methylmutase (EC 5.4.1.2), encoded by 1284790.3.1678_24.peg.
- 2 ATP + Cobyrinate + 2 L-glutamine + Water → 2 ADP + Cob(II)yrinate a,c diamide + 2 L-glutamate + proton + Diphosphate in the cytoplasm. Cob(II)yrinate a,c-diamide synthase (glutamine-hydrolysing) (EC 6.3.1.-), encoded by 1284790.3.1680_27.peg.
- 2 Cob(II)yrinate a,c diamide + Nicotinamide adenine dinucleotide - reduced → 2 Cob(I)yrinate a,c diamide + proton + Nicotinamide adenine dinucleotide in the cytoplasm. cob(II)yrinic acid a,c-diamide reductase (EC 1.16.8.1), no gene assigned.
- ATP + Cob(I)yrinate a,c diamide + proton → Adenosyl cobyrinate diamide + triphosphate(5-) in the cytoplasm. cob(I)yrinic acid a,c-diamide adenosyltransferase (EC 2.5.1.17), encoded by 1284790.3.1696_30.peg or 1284790.3.2848_31.peg or 1284790.3.4153_30.peg.
- Adenosyl cobyrinate diamide + 4 ATP + 4 L-glutamine + 4 Water → adenosyl-cobyric acid + 4 ADP + 4 L-glutamate + 4 proton + 4 hydrogenphosphate in the cytoplasm. adenosylcobyric acid synthase (glutamine-hydrolysing) (EC 6.3.5.10), encoded by 1284790.3.1664.peg.
- adenosyl-cobyric acid + 1-Aminopropan-2-ol + ATP → Adenosyl cobinamide + ADP + proton + hydrogenphosphate in the cytoplasm. adenosylcobinamide-phosphate synthase (EC 6.3.1.10), encoded by 1284790.3.4495.peg.
- adenosyl-cobyric acid + D-1-Aminopropan-2-ol O-phosphate + ATP → Adenosyl cobinamide phosphate + ADP + proton + hydrogenphosphate in the cytoplasm. adenosylcobinamide-phosphate synthase (EC 6.3.1.10), encoded by 1284790.3.1679_33.peg.
- S-Adenosyl-L-methionine + Cobalt-precorrin-5b → S-Adenosyl-L-homocysteine + cobalt-precorrin 6 in the cytoplasm. Precorrin-5 C1-methyltransferase, step 2, encoded by 1284790.3.1677_13.peg.
- 2 S-Adenosyl-L-methionine + Coproporphyrinogen III → 2 Carbon dioxide + 2 5-Deoxyadenosine + 2 L-methionine + Protoporphyrinogen IX in the cytoplasm. Oxygen Independent coproporphyrinogen-III oxidase (EC 1.3.99.22), encoded by Y968_RS26630.
- 3 Fumarate + Protoporphyrinogen IX → Protoporphyrin + 3 Succinate in the cytoplasm. protoporphyrinogen oxidase (anaerobic) (EC 1.3.3.4), encoded by Y968_RS09075.
- ATP + L-threonine → ADP + proton + L-Threonine O-3-phosphate in the cytoplasm. L threonine kinase (EC 2.7.1.177), no gene assigned.
- proton + L-Threonine O-3-phosphate → D-1-Aminopropan-2-ol O-phosphate + Carbon dioxide in the cytoplasm. threonine-phosphate decarboxylase (EC 4.1.1.81), encoded by 1284790.3.1705.peg.
- S-Adenosyl-L-methionine + Precorrin 3B → S-Adenosyl-L-homocysteine + 3 proton + Precorrin 4 in the cytoplasm. precorrin-3B C17-methyltransferase (EC 2.1.1.131), encoded by 1284790.3.1672_9.peg or 1284790.3.1673_9.peg.
- S-Adenosyl-L-methionine + Precorrin 4 → S-Adenosyl-L-homocysteine + proton + Precorrin 5 in the cytoplasm. precorrin-4 C11-methyltransferase (EC 2.1.1.133), encoded by 1284790.3.1674.peg.
- proton + Nicotinamide adenine dinucleotide phosphate - reduced + Precorrin 6A → Nicotinamide adenine dinucleotide phosphate + Precorrin 6B in the cytoplasm. precorrin-6A reductase (EC 1.3.1.54), encoded by 1284790.3.1671_15.peg.
- 2 S-Adenosyl-L-methionine + Precorrin 6B → 2 S-Adenosyl-L-homocysteine + Carbon dioxide + 2 proton + Precorrin 8 in the cytoplasm. precorrin-6Y C5,15-methyltransferase (decarboxylating) (EC 2.1.1.132), encoded by 1284790.3.1675_17.peg.
- proton + Precorrin 8 → Hydrogenobyrinate in the cytoplasm. precorrin-8X methylmutase (EC 5.4.1.2), encoded by 1284790.3.1678_24.peg.
- 2 ATP + 2 L-glutamine + Water + Hydrogenobyrinate → 2 ADP + 2 L-glutamate + proton + Hydrogenobyrinate a,c diamide + Diphosphate in the cytoplasm. Hydrogenobyrinate  <=> Hydrogenobyrinate a,c diamide (EC 6.3.5.9, 6.3.5.11), encoded by 1284790.3.1680_27.peg.
- N1-(5-Phospho-alpha-D-ribosyl)-5,6-dimethylbenzimidazole + Water → hydrogenphosphate + N1-(alpha-D-ribosyl)-5,6-dimethylbenzimidazole in the cytoplasm. alpha-ribazole 5-phosphate phosphatase (EC 3.1.3.-), encoded by Y968_RS15385 or WP_002894359.1.

Genes: 1284790.3.1663_35.peg, WP_002898593.1, 1284790.3.4495.peg, 1284790.3.1679_33.peg, 1284790.3.1664.peg, Y968_RS05480, WP_002888368.1, Y968_RS11945, WP_002912697.1, 1284790.3.4782_37.peg, Y968_RS18675, Y968_RS05305, 1284790.3.1672_9.peg, 1284790.3.1673_9.peg, 1284790.3.1677_13.peg, 1284790.3.1676_21.peg, 1284790.3.1671_15.peg, 1284790.3.1678_24.peg, Y968_RS26630, 1284790.3.1696_30.peg, 1284790.3.2848_31.peg, 1284790.3.4153_30.peg, 1284790.3.1680_27.peg, Y968_RS02310, Y968_RS05760, 1284790.3.1674.peg, 1284790.3.1669.peg, 1284790.3.1675_17.peg, Y968_RS09075, Y968_RS15385, WP_002894359.1, 1284790.3.1670_3.peg, 1284790.3.3703_1.peg, 1284790.3.4918_1_2.peg, Y968_RS05445, 1284790.3.1705.peg